# Cardiolipin Biosynthesis CL(22:6(4Z,7Z,10Z,13Z,16Z,19Z)/16:0/18:0/20:5(5Z,8Z,11Z,14Z,17Z)) (SMP0683827)

Organism: Rattus norvegicus
Category: Metabolite Pathway / Metabolic

## Summary
Cardiolipin (CL) is an important component of the inner mitochondrial membrane where it constitutes about 20% of the total lipid composition. It is essential for the optimal function of numerous enzymes that are involved in mitochondrial energy metabolism (Wikipedia). Cardiolipin biosynthesis occurs mainly in the mitochondria, but there also exists an alternative synthesis route for CDP-diacylglycerol that takes place in the endoplasmic reticulum. This second route may supplement this pathway. All membrane-localized enzymes are coloured dark green in the image. First, dihydroxyacetone phosphate (or glycerone phosphate) from glycolysis is used by the cytosolic enzyme glycerol-3-phosphate dehydrogenase [NAD(+)] to synthesize sn-glycerol 3-phosphate. Second, the mitochondrial outer membrane enzyme glycerol-3-phosphate acyltransferase esterifies an acyl-group to the sn-1 position of sn-glycerol 3-phosphate to form 1-acyl-sn-glycerol 3-phosphate (lysophosphatidic acid or LPA). Third, the enzyme 1-acyl-sn-glycerol-3-phosphate acyltransferase converts LPA into phosphatidic acid (PA or 1,2-diacyl-sn-glycerol 3-phosphate) by esterifying an acyl-group to the sn-2 position of the glycerol backbone. PA is then transferred to the inner mitochondrial membrane to continue cardiolipin synthesis. Fourth, magnesium-dependent phosphatidate cytidylyltransferase catalyzes the conversion of PA into CDP-diacylglycerol. Fifth, CDP-diacylglycerol--glycerol-3-phosphate 3-phosphatidyltransferase synthesizes phosphatidylglycerophosphate (PGP). Sixth, phosphatidylglycerophosphatase and protein-tyrosine phosphatase dephosphorylates PGP to form phosphatidylglycerol (PG). Last, cardiolipin synthase catalyzes the synthesis of cardiolipin by transferring a phosphatidyl group from a second CDP-diacylglycerol to PG. It requires a divalent metal cation cofactor.

## References
PMID 15057822, PMID 22673903, PMID 15489334, PMID 15632090